Anthocyanin biosynthesis in Lactobacillus sp. HMSC08B12
Subsystem of Lactobacillus sp. HMSC08B12 (Tjmoutinho/Lactobacillus), a genome-scale metabolic model of Lactobacillus sp. HMSC08B12. It holds 6 reactions and 1 gene.
The model file names no subsystems; reactions are grouped by the subsystem or pathway that their identifiers have in BiGG, VMH, KEGG or MetaCyc, so a group may be only a fragment of its pathway.

1. hydroxycinnamoyl-CoA:anthocyanidin 3,5-diglucoside 5-O-glucoside-6'''-O-hydroxycinnamoyltransferase, EC 2.3.1.153
   4-Coumaroyl-CoA + Pelargonin <=> CoA + Pelargonidin 3-O-beta-D-glucoside 5-O-(6-coumaroyl-beta-D-glucoside)  (cytosol)
   Genes: 1581136_._3_._peg_._1507

2. hydroxycinnamoyl-CoA:anthocyanidin 3,5-diglucoside 5-O-glucoside-6'''-O-hydroxycinnamoyltransferase, EC 2.3.1.153
   Caffeoyl-CoA + Cyanin <=> CoA + Cyanidin 3-glucoside 5-caffeoylglucoside  (cytosol)
   Genes: 1581136_._3_._peg_._1507

3. hydroxycinnamoyl-CoA:anthocyanidin 3,5-diglucoside 5-O-glucoside-6'''-O-hydroxycinnamoyltransferase, EC 2.3.1.153
   Caffeoyl-CoA + Delphin <=> CoA + Delphinidin 3-glucoside 5-caffoyl-glucoside  (cytosol)
   Genes: 1581136_._3_._peg_._1507

4. hydroxycinnamoyl-CoA:anthocyanidin 3,5-diglucoside 5-O-glucoside-6'''-O-hydroxycinnamoyltransferase, EC 2.3.1.153
   4-Coumaroyl-CoA + Delphin <=> CoA + Delphinidin 3-O-beta-D-glucoside 5-O-(6-coumaroyl-beta-D-glucoside)  (cytosol)
   Genes: 1581136_._3_._peg_._1507

5. hydroxycinnamoyl-CoA:anthocyanidin 3,5-diglucoside 5-O-glucoside-6'''-O-hydroxycinnamoyltransferase, EC 2.3.1.153
   Caffeoyl-CoA + Pelargonin <=> CoA + Pelargonidin 3-glucoside 5-caffeoylglucoside  (cytosol)
   Genes: 1581136_._3_._peg_._1507

6. hydroxycinnamoyl-CoA:anthocyanidin 3,5-diglucoside 5-O-glucoside-6'''-O-hydroxycinnamoyltransferase, EC 2.3.1.153
   4-Coumaroyl-CoA + Cyanin <=> CoA + Cyanidin 3-O-beta-D-glucoside 5-O-(6-coumaroyl-beta-D-glucoside)  (cytosol)
   Genes: 1581136_._3_._peg_._1507